# DNA replication - Sinorhizobium meliloti RMO17
KEGG pathway smer03030
Organism: Sinorhizobium meliloti RMO17 (Prokaryotes > Bacteria > Alphaproteobacteria > Sinorhizobium)
Genes are placed on KEGG's reference pathway by orthology. The organism may not use every step.
Class: Genetic Information Processing > Replication and repair

A complex network of interacting proteins and enzymes is required for DNA replication. Generally, DNA replication follows a multistep enzymatic pathway. At the DNA replication fork, a DNA helicase (DnaB or MCM complex) precedes the DNA synthetic machinery and unwinds the duplex parental DNA in cooperation with the SSB or RPA. On the leading strand, replication occurs continuously in a 5 to 3 direction, whereas on the lagging strand, DNA replication occurs discontinuously by synthesis and joining of short Okazaki fragments. In prokaryotes, the leading strand replication apparatus consists of a DNA polymerase (pol III core), a sliding clamp (beta), and a clamp loader (gamma delta complex). The DNA primase (DnaG) is needed to form RNA primers. Normally, during replication of the lagging-strand DNA template, an RNA primer is removed either by an RNase H or by the 5 to 3 exonuclease activity of DNA pol I, and the DNA ligase joins the Okazaki fragments. In eukaryotes, three DNA polymerases (alpha, delta, and epsilon) have been identified. DNA primase forms a permanent complex with DNA polymerase alpha. PCNA and RFC function as a clamp and a clamp loader. FEN 1 and RNase H1 remove the RNA from the Okazaki fragments and DNA ligase I joins the DNA.

Genes:
* DU99_00025: DNA polymerase III subunit epsilon [K02342; EC 2.7.7.7]
* DU99_24730: DNA polymerase III subunit epsilon [K02342; EC 2.7.7.7]
* DU99_06725: DNA polymerase III subunit alpha [K02337; EC 2.7.7.7]
* DU99_01190: DNA polymerase III subunits gamma and tau [K02343; EC 2.7.7.7]
* DU99_08415: DNA polymerase III subunit delta' [K02341; EC 2.7.7.7]
* DU99_17940: DNA polymerase III subunit delta [K02340; EC 2.7.7.7]
* DU99_05990: DNA polymerase III subunit chi [K02339; EC 2.7.7.7]
* DU99_01805: DNA polymerase III subunit beta [K02338; EC 2.7.7.7]
* DU99_05865: DNA helicase [K02314; EC 5.6.2.3]
* DU99_12975: DNA primase [K02316; EC 2.7.7.101]
* DU99_08165: single-stranded DNA-binding protein [K03111]
* DU99_04715: ribonuclease H [K03469; EC 3.1.26.4]
* DU99_04330: ribonuclease HII [K03470; EC 3.1.26.4]
* DU99_00895: DNA polymerase I [K02335; EC 2.7.7.7]
* DU99_12160: NAD-dependent DNA ligase LigA [K01972; EC 6.5.1.2]
